One subsystem of SRR9205791.asm1 (Gibbons-Lab/2021_microbiome_course_data), a genome-scale metabolic model of an organism or community that the file does not name: 31 reactions and 21 genes.
The model file names no subsystems; reactions are grouped by the subsystem or pathway that their identifiers have in BiGG, VMH, KEGG or MetaCyc, so a group may be only a fragment of its pathway.

1. 2-Acetolactate methylmutase
   (S)-2-Acetolactate -> 2-Oxo-3-hydroxyisovalerate  (cytosol)
   Genes: k141_114_130

2. (R)-2,3-Dihydroxy-3-methylbutanoate:NADP+ oxidoreductase
   (R)-2,3-Dihydroxy-3-methylbutanoate + NADP+ <-> 2-Oxo-3-hydroxyisovalerate + H+ + NADPH  (cytosol)
   Genes: k141_114_130

3. 2 methylbutanal dehydrogenase acid forming
   2 methylbutyraldehyde + H2O + NAD+ <-> 2 methyl butanoic acid + 2 H+ + NADH  (cytosol)

4. Acetolactate synthase, EC 2.2.1.6
   (S)-2-Acetolactate + Thiamine diphosphate <-> Hydroxy ethyl Thiamin diphosphate + Pyruvate  (cytosol)
   Genes: k141_114_133

5. O3-Acetyl-L-serine acetate-lyase (adding hydrogen sulfide)
   O-Acetyl-L-serine + Reduced thioredoxin + Thiosulfate -> Acetate + L-Cysteine + Sulfite + Oxidized thioredoxin + H+  (cytosol)
   Genes: k141_21_7

6. Aspartate transaminase
   2-Oxoglutarate + L-Cysteine -> L-Glutamate + Mercaptopyruvate  (cytosol)
   Genes: k141_2_6

7. L-alanine dehydrogenase, EC 1.4.1.1
   L-Alanine + H2O + NAD+ -> H+ + NADH + Ammonium + Pyruvate  (cytosol)
   Genes: k141_26_166
   Rhea 18405, 18406; KEGG R00396; MetaNetX MNXR95687

8. Aspartate-semialdehyde dehydrogenase
   4-Phospho-L-aspartate + NADPH + H+ <-> L-Aspartate 4-semialdehyde + NADP+ + Phosphate  (cytosol)
   Genes: k141_59_65

9. Carboxyspermidine dehydrogenase, EC 1.5.1.43
   L-Aspartate 4-semialdehyde + H+ + NADPH + Putrescine -> Carboxyspermidine + H2O + NADP+  (cytosol)
   Genes: k141_92_59
   Rhea 34111, 34112; KEGG R09079; MetaNetX MNXR96936

10. Carboxynorspermidine decarboxylase, EC 4.1.1.96
   Carboxyspermidine + H+ -> CO2 + Spermidine  (cytosol)
   Genes: k141_36_33
   Rhea 34095, 34096; KEGG R09081; MetaNetX MNXR96935

11. Carbamoyl-phosphate synthase (glutamine-hydrolysing)
   2 ATP + L-Glutamine + H2O + Bicarbonate -> 2 ADP + Carbamoyl phosphate + L-Glutamate + 2 H+ + Phosphate  (cytosol)
   Genes: k141_43_21 and k141_43_22

12. 3-deoxy-D-arabino-heptulosonate 7-phosphate synthetase
   D-Erythrose 4-phosphate + H2O + Phosphoenolpyruvate -> 2-Dehydro-3-deoxy-D-arabino-heptonate 7-phosphate + Phosphate  (cytosol)
   Genes: k141_51_100

13. Homocitrate synthase
   Acetyl-CoA + 2-Oxoglutarate + H2O + 2 H+ -> CoA + 2 Hydroxybutane 1 2 4 tricarboxylate C7H7O7  (cytosol)
   Genes: k141_45_2 or k141_45_5
   MetaNetX MNXR100572

14. 3-isopropylmalate dehydrogenase
   3-Carboxy-2-hydroxy-4-methylpentanoate + NAD+ -> (2S)-2-isopropyl-3-oxosuccinate + H+ + NADH  (cytosol)
   Genes: k141_45_6

15. (2S)-2-isopropyl-3-oxosuccinate decarboxylation (spontaneous)
   (2S)-2-isopropyl-3-oxosuccinate + H+ -> 4-Methyl-2-oxopentanoate + CO2  (cytosol)

16. L-Aspartate 2-oxoglutarate aminotransferase
   L-Arogenate + Oxaloacetate <-> L-Aspartate + Prephenate + H+  (cytosol)
   Genes: k141_43_11

17. Argininosuccinate synthase, reversible
   L-Aspartate + ATP + L-Citrulline -> AMP + N(omega)-(L-Arginino)succinate + Diphosphate + H+  (cytosol)
   Genes: k141_115_36

18. LL-diaminopimelate aminotransferase, EC 2.6.1.83
   LL-2,6-Diaminoheptanedioate + 2-Oxoglutarate -> L-Glutamate + H2O + H+ + 2,3,4,5-Tetrahydrodipicolinate  (cytosol)
   Genes: k141_43_11
   Rhea 23988, 23989; KEGG R07613; MetaNetX MNXR97144

19. L-Histidinol NAD oxidoreductase
   L-Histidinol + NAD+ -> H+ + L-Histidinal + NADH  (cytosol)
   Genes: k141_56_108

20. L-Histidinal NAD oxidoreductase
   H2O + L-Histidinal + NAD+ -> 2 H+ + L-Histidine + NADH  (cytosol)
   Genes: k141_56_108

21. Phosphoribosyl-ATP pyrophosphatase
   H2O + 1-(5-Phosphoribosyl)-ATP -> Diphosphate + 1-(5-Phosphoribosyl)-AMP + H+  (cytosol)
   Genes: k141_16_34

22. 2 oxobutanoyl coa phosphotransacetylation
   2-Methylbutanoyl-CoA + Phosphate -> 2 methylbutanoyl p + CoA  (cytosol)
   Genes: k141_59_11

23. 2 methylbutanoyl p acyl kinase
   2 methylbutanoyl p + ADP -> 2 methyl butanoic acid + ATP  (cytosol)
   Genes: k141_59_10

24. Isovaleryl coa phosphotransacetylation
   Isovaleryl-CoA + Phosphate -> CoA + Isovaleryl phosphate  (cytosol)
   Genes: k141_59_11

25. Isovaleryl p acyl kinase
   ADP + Isovaleryl phosphate -> 3 methylbutanoic acid + ATP  (cytosol)
   Genes: k141_59_10

26. Isobutyryl phosphotransacetylase
   Isobutyryl-CoA + Phosphate -> CoA + Isobutyryl phosphate  (cytosol)
   Genes: k141_59_11

27. Isobutyryl p acyl kinase
   ADP + Isobutyryl phosphate -> 2 methylpropanoic acid + ATP  (cytosol)
   Genes: k141_59_10

28. 2 methylpropanoic acid transport H symport
   2 methylpropanoic acid [cytosol] + H+ [cytosol] <-> 2 methylpropanoic acid [extracellular space] + H+ [extracellular space]

29. Phospho-threonine phosphatase
   H2O + L-Threonine O-3-phosphate <-> Phosphate + L-Threonine  (cytosol)

30. Shikimate kinase
   ATP + Shikimate -> ADP + Shikimate 5-phosphate + H+  (cytosol)
   Genes: k141_95_21

31. Phosphoserine:homoserine phosphotransferase
   L-Homoserine + O-Phospho-L-serine -> O-Phospho-L-homoserine + L-Serine  (cytosol)
   MetaNetX MNXR104599

Subsystem: Amino Acid Metabolism